LrGG_Model (egreen18/LrGG_GEM): Transport (part 1 of 2)
Organism: an organism or community that the file does not name
123 reactions and 146 genes.
The model file names no subsystems; reactions are grouped by the subsystem or pathway that their identifiers have in BiGG, VMH, KEGG or MetaCyc, so a group may be only a fragment of its pathway.

- H+ [extracellular space] + 2 Hydroxymethyl phenol [extracellular space] <=> H+ [cytosol] + 2 Hydroxymethyl phenol [cytosol]. 2  hydroxymethyl phenol transport inout via proton symport, no gene assigned.
- H+ [extracellular space] + 2-Phosphoglycolate [extracellular space] <=> H+ [cytosol] + 2-Phosphoglycolate [cytosol]. 2 Phosphoglycolate transport inout via proton symport, no gene assigned.
- H+ [extracellular space] + 3'-AMP [extracellular space] <=> H+ [cytosol] + 3'-AMP [cytosol]. 3  AMP transport inout via proton symport, no gene assigned.
- H+ [extracellular space] + 3'-cmp [extracellular space] <=> H+ [cytosol] + 3'-cmp [cytosol]. 3  CMP transport in via proton symport, no gene assigned.
- H+ [extracellular space] + 3'-GMP [extracellular space] <=> H+ [cytosol] + 3'-GMP [cytosol]. Guanosine 3  phsophate transport inout via proton symport, no gene assigned.
- H+ [extracellular space] + 3'-UMP [extracellular space] <=> H+ [cytosol] + 3'-UMP [cytosol]. 3  UMP transport in via proton symport, no gene assigned.
- H+ [extracellular space] + 5-Methylthio-D-ribose [extracellular space] <=> H+ [cytosol] + 5-Methylthio-D-ribose [cytosol]. 5 Methylthio D ribose transport inout via proton symport, no gene assigned.
- L Arabinitol [extracellular space] <=> L Arabinitol [cytosol]. L arabinitol transport via passive diffusion, no gene assigned.
- Phosphoenolpyruvate [cytosol] + N-Acetyl-D-glucosamine [extracellular space] => Pyruvate [cytosol] + N-Acetyl-D-glucosamine 6-phosphate [cytosol]. N-Acetyl-D-glucosamine transport via PEP:Pyr PTS, encoded by lcl_NC_013198_1_prot_WP_003566007_1_1781 and lcl_NC_013198_1_prot_WP_014569770_1_1780. MetaNetX (MNX) Equation: MNXR81468
- ATP [cytosol] + H2O [cytosol] + L-Alanine [extracellular space] => ADP [cytosol] + Phosphate [cytosol] + H+ [cytosol] + L-Alanine [cytosol]. L-alanine transport via ABC system, encoded by lcl_NC_013198_1_prot_WP_005688218_1_313 or (lcl_NC_013198_1_prot_WP_005688218_1_313 and lcl_NC_013198_1_prot_WP_005688219_1_312 and lcl_NC_013198_1_prot_WP_005688220_1_311 and lcl_NC_013198_1_prot_WP_005688221_1_310 and lcl_NC_013198_1_prot_WP_005688222_1_309). MetaNetX (MNX) Equation: MNXR635
- ATP [cytosol] + H2O [cytosol] + L-Arabinose [extracellular space] => ADP [cytosol] + Phosphate [cytosol] + H+ [cytosol] + L-Arabinose [cytosol]. L-arabinose transport via ABC system (EC 3.6.3.17), encoded by lcl_NC_013198_1_prot_WP_005684550_1_909 and lcl_NC_013198_1_prot_WP_005684552_1_910. RHEA: 30007;30008;30009;30010
MetaNetX (MNX) Equation: MNXR774
- H+ [extracellular space] + L-Arabinose [extracellular space] <=> H+ [cytosol] + L-Arabinose [cytosol]. L-arabinose transport via proton symport, encoded by lcl_NC_013198_1_prot_WP_005687931_1_2667. MetaNetX (MNX) Equation: MNXR775
- Phosphoenolpyruvate [cytosol] + Arbutin [extracellular space] => Pyruvate [cytosol] + Arbutin 6-phosphate [cytosol]. Arbutin transport via PEPPyr PTS, encoded by lcl_NC_013198_1_prot_WP_003566007_1_1781 and lcl_NC_013198_1_prot_WP_014569770_1_1780 and lcl_NC_013198_1_prot_WP_014569968_1_2137.
- ATP [cytosol] + H2O [cytosol] + L-Aspartate [extracellular space] => ADP [cytosol] + Phosphate [cytosol] + H+ [cytosol] + L-Aspartate [cytosol]. L-aspartate transport via ABC system (EC 3.6.3.21), encoded by lcl_NC_013198_1_prot_WP_014569837_1_1964. RHEA: 29039;29040;29041;29042
MetaNetX (MNX) Equation: MNXR872
BioCyc: META:TRANS-RXN0-222
- ATP [cytosol] + H2O [cytosol] + Cadmium [cytosol] => ADP [cytosol] + Phosphate [cytosol] + H+ [cytosol] + Cadmium [extracellular space]. Cadmium transport out via ABC system (EC 3.6.3.46), encoded by lcl_NC_013198_1_prot_WP_014568923_1_83 or lcl_NC_013198_1_prot_WP_014568961_1_137. RHEA: 12132;12133;12134;12135
MetaNetX (MNX) Equation: MNXR19981
BioCyc: META:3.6.3.3-RXN;META:3.6.3.46-RXN
- Phosphoenolpyruvate [cytosol] + Cellobiose [extracellular space] => 6pgg c [cytosol] + Pyruvate [periplasm]. Cellobiose transport via PEP:Pyr PTS, encoded by lcl_NC_013198_1_prot_WP_005685020_1_2750 or lcl_NC_013198_1_prot_WP_005698355_1_2190 or (lcl_NC_013198_1_prot_WP_005685147_1_351 and lcl_NC_013198_1_prot_WP_014569003_1_316). MetaNetX (MNX) Equation: MNXR81938
- ATP [cytosol] + H2O [cytosol] + Choline [extracellular space] => ADP [cytosol] + Phosphate [cytosol] + H+ [cytosol] + Choline [cytosol]. Choline transport via ABC system, encoded by (lcl_NC_013198_1_prot_WP_005716745_1_2543 and lcl_NC_013198_1_prot_WP_005716747_1_2544) or (lcl_NC_013198_1_prot_WP_005687389_1_80 and lcl_NC_013198_1_prot_WP_005687392_1_79 and lcl_NC_013198_1_prot_WP_014568920_1_78) or (lcl_NC_013198_1_prot_WP_005687389_1_80 and lcl_NC_013198_1_prot_WP_005687392_1_79 and lcl_NC_013198_1_prot_WP_005687395_1_77 and lcl_NC_013198_1_prot_WP_014568920_1_78). RHEA: 38715;38716;38717;38718
MetaNetX (MNX) Equation: MNXR1145
- ATP [cytosol] + H2O [cytosol] + Choline sulfate [extracellular space] => ADP [cytosol] + Phosphate [cytosol] + H+ [cytosol] + Choline sulfate [cytosol]. Choline sulfate transport in via ABC system, encoded by lcl_NC_013198_1_prot_WP_005687389_1_80 and lcl_NC_013198_1_prot_WP_005687392_1_79 and lcl_NC_013198_1_prot_WP_005687395_1_77 and lcl_NC_013198_1_prot_WP_014568920_1_78.
- ATP [cytosol] + H2O [cytosol] + Co2+ [extracellular space] => ADP [cytosol] + Phosphate [cytosol] + H+ [cytosol] + Co2+ [cytosol]. Cobalt transport via ABC system, encoded by lcl_NC_013198_1_prot_WP_014569031_1_359 or (lcl_NC_013198_1_prot_WP_014569080_1_423 and lcl_NC_013198_1_prot_WP_014569081_1_424) or (lcl_NC_013198_1_prot_WP_005686754_1_2394 and lcl_NC_013198_1_prot_WP_005686756_1_2393 and lcl_NC_013198_1_prot_WP_014570123_1_2395). RHEA: 32779;32780;32781;32782
MetaNetX (MNX) Equation: MNXR82019
- CoA [extracellular space] <=> CoA [cytosol]. COAt, no gene assigned. MetaNetX (MNX) Equation: MNXR1228
- ATP [cytosol] + H2O [cytosol] + L-Carnitine [extracellular space] => ADP [cytosol] + Phosphate [cytosol] + H+ [cytosol] + L-Carnitine [cytosol]. L-carnitine transport via ABC system, encoded by (lcl_NC_013198_1_prot_WP_005716745_1_2543 and lcl_NC_013198_1_prot_WP_005716747_1_2544) or (lcl_NC_013198_1_prot_WP_005687389_1_80 and lcl_NC_013198_1_prot_WP_005687392_1_79 and lcl_NC_013198_1_prot_WP_014568920_1_78) or (lcl_NC_013198_1_prot_WP_005687389_1_80 and lcl_NC_013198_1_prot_WP_005687392_1_79 and lcl_NC_013198_1_prot_WP_005687395_1_77 and lcl_NC_013198_1_prot_WP_014568920_1_78). RHEA: 38719;38720;38721;38722
MetaNetX (MNX) Equation: MNXR68589
- H+ [extracellular space] + Cytosine [extracellular space] => H+ [cytosol] + Cytosine [cytosol]. Cytosine transport in via proton symport, encoded by lcl_NC_013198_1_prot_WP_014569891_1_2042. MetaNetX (MNX) Equation: MNXR1308
BioCyc: META:TRANS-RXN-116;META:TRANS-RXN-199
- ATP [cytosol] + H2O [cytosol] + Cu2+ [cytosol] => ADP [cytosol] + Phosphate [cytosol] + H+ [cytosol] + Cu2+ [extracellular space]. Copper export via ATPase (EC 3.6.3.4), encoded by lcl_NC_013198_1_prot_WP_014569756_1_1764. RHEA: 10376;10377;10378;10379
MetaNetX (MNX) Equation: MNXR19990
BioCyc: META:3.6.3.4-RXN;META:TRANS-RXN-178
- H+ [extracellular space] + D-Alanine [extracellular space] <=> H+ [cytosol] + D-Alanine [cytosol]. D-alanine transport via proton symport, encoded by lcl_NC_013198_1_prot_WP_014569202_1_600 or lcl_NC_013198_1_prot_WP_014569403_1_953. MetaNetX (MNX) Equation: MNXR1424
BioCyc: META:TRANS-RXN-62A
- H+ [periplasm] + Dodecanoate (n-C12:0) [periplasm] => H+ [cytosol] + Dodecanoate (n-C12:0) [cytosol]. Dodecanoate transport via proton symport, no gene assigned. MetaNetX (MNX) Equation: MNXR29418
- H+ [extracellular space] + Dextrin [extracellular space] => H+ [cytosol] + Dextrin [cytosol]. Dextrin transport in via proton symport, no gene assigned.
- ATP [cytosol] + H2O [cytosol] + Cys-Gly [extracellular space] => ADP [cytosol] + Phosphate [cytosol] + H+ [cytosol] + Cys-Gly [cytosol]. Dipeptide transport via ABC system  cgly, encoded by lcl_NC_013198_1_prot_WP_005692765_1_2019 and lcl_NC_013198_1_prot_WP_005692768_1_2016 and lcl_NC_013198_1_prot_WP_014569872_1_2017 and lcl_NC_013198_1_prot_WP_014569873_1_2018.
- H+ [extracellular space] + D-Serine [extracellular space] <=> H+ [cytosol] + D-Serine [cytosol]. D-serine transport via proton symport, encoded by lcl_NC_013198_1_prot_WP_014569202_1_600 or lcl_NC_013198_1_prot_WP_014569403_1_953. MetaNetX (MNX) Equation: MNXR1803
BioCyc: META:RXN0-5130
- ATP [cytosol] + H2O [cytosol] + Fe2+ [extracellular space] => ADP [cytosol] + Phosphate [cytosol] + H+ [cytosol] + Fe2+ [cytosol]. Iron (II) transport via ABC system, encoded by lcl_NC_013198_1_prot_WP_005687659_1_1515 or lcl_NC_013198_1_prot_WP_005687698_1_1839 or lcl_NC_013198_1_prot_WP_005687784_1_2379 or lcl_NC_013198_1_prot_WP_014569634_1_1356 or (lcl_NC_013198_1_prot_WP_005687698_1_1839 and lcl_NC_013198_1_prot_WP_031541745_1_1840). MetaNetX (MNX) Equation: MNXR2211
- ATP [cytosol] + H2O [cytosol] + Fe3+ [extracellular space] => ADP [cytosol] + Phosphate [cytosol] + H+ [cytosol] + Fe3+ [cytosol]. Iron (III) transport via ABC system (EC 3.6.3.30), encoded by lcl_NC_013198_1_prot_WP_005685919_1_1466 or lcl_NC_013198_1_prot_WP_005687784_1_2379 or lcl_NC_013198_1_prot_WP_005688290_1_208. RHEA: 12332;12333;12334;12335
MetaNetX (MNX) Equation: MNXR2227
BioCyc: META:3.6.3.30-RXN
- H+ [extracellular space] + Folate [extracellular space] <=> H+ [cytosol] + Folate [cytosol]. Folate transport via proton simport, no gene assigned. MetaNetX (MNX) Equation: MNXR2270
- Phosphoenolpyruvate [cytosol] + D-Fructose [extracellular space] => Pyruvate [cytosol] + D-Fructose 1-phosphate [cytosol]. D-fructose transport via PEP:Pyr PTS, encoded by lcl_NC_013198_1_prot_91 or lcl_NC_013198_1_prot_WP_005685732_1_2834 or lcl_NC_013198_1_prot_WP_005686490_1_1319 or lcl_NC_013198_1_prot_WP_014569057_1_389 or (lcl_NC_013198_1_prot_WP_003566007_1_1781 and lcl_NC_013198_1_prot_WP_005686490_1_1319 and lcl_NC_013198_1_prot_WP_014569770_1_1780) or (lcl_NC_013198_1_prot_WP_003566007_1_1781 and lcl_NC_013198_1_prot_WP_005686507_1_2582 and lcl_NC_013198_1_prot_WP_005687609_1_333 and lcl_NC_013198_1_prot_WP_005687936_1_2672 and lcl_NC_013198_1_prot_WP_014569015_1_336 and lcl_NC_013198_1_prot_WP_014569770_1_1780). MetaNetX (MNX) Equation: MNXR82881
- H+ [extracellular space] + D-Galactonate [extracellular space] <=> H+ [cytosol] + D-Galactonate [cytosol]. D-galactonate transport via proton symport, reversible, encoded by lcl_NC_013198_1_prot_WP_014569101_1_456. MetaNetX (MNX) Equation: MNXR2503
BioCyc: META:TRANS-RXN-16
- H+ [extracellular space] + D-Galactose [extracellular space] => H+ [cytosol] + D-Galactose [cytosol]. D galactose transport in via proton symport, encoded by lcl_NC_013198_1_prot_WP_005686564_1_2611. MetaNetX (MNX) Equation: MNXR31518
- Phosphoenolpyruvate [cytosol] + Galactitol [extracellular space] => Pyruvate [cytosol] + Galactitol 1-phosphate [cytosol]. Galactitol transport via PEP:Pyr PTS, encoded by lcl_NC_013198_1_prot_WP_005686530_1_2594 or (lcl_NC_013198_1_prot_WP_005684936_1_2681 and lcl_NC_013198_1_prot_WP_005687595_1_342 and lcl_NC_013198_1_prot_WP_005714820_1_341). MetaNetX (MNX) Equation: MNXR2532
- H+ [extracellular space] + D-Galacturonate [extracellular space] <=> H+ [cytosol] + D-Galacturonate [cytosol]. D-galacturonate transport via proton symport, reversible, encoded by lcl_NC_013198_1_prot_WP_014569101_1_456. MetaNetX (MNX) Equation: MNXR55544
- Phosphoenolpyruvate [cytosol] + D-Glucosamine [extracellular space] => Pyruvate [cytosol] + D-Glucosamine 6-phosphate [cytosol]. D-glucosamine transport via PEP:Pyr PTS, encoded by (lcl_NC_013198_1_prot_WP_003566007_1_1781 and lcl_NC_013198_1_prot_WP_005688252_1_2632 and lcl_NC_013198_1_prot_WP_014569770_1_1780) or (lcl_NC_013198_1_prot_WP_005685034_1_2761 and lcl_NC_013198_1_prot_WP_005685035_1_2762 and lcl_NC_013198_1_prot_WP_005685036_1_2763). MetaNetX (MNX) Equation: MNXR2545
- ATP [cytosol] + H2O [cytosol] + Gamma-butyrobetaine [extracellular space] => ADP [cytosol] + Phosphate [cytosol] + H+ [cytosol] + Gamma-butyrobetaine [cytosol]. Gamma butyrobetaine transport in via ABC system, encoded by lcl_NC_013198_1_prot_WP_005687389_1_80 and lcl_NC_013198_1_prot_WP_005687392_1_79 and lcl_NC_013198_1_prot_WP_005687395_1_77 and lcl_NC_013198_1_prot_WP_014568920_1_78.
- ATP [cytosol] + H2O [cytosol] + D-Glucose [extracellular space] => ADP [cytosol] + Phosphate [cytosol] + D-Glucose [cytosol] + H+ [cytosol]. D-glucose transport via ABC system (EC 3.6.3.17), encoded by lcl_NC_013198_1_prot_WP_005684553_1_911. MetaNetX (MNX) Equation: MNXR2686
- H+ [extracellular space] + D Gluconate [extracellular space] => H+ [cytosol] + D Gluconate [cytosol]. D gluconate transport via proton symport, encoded by lcl_NC_013198_1_prot_WP_005685347_1_282.
- H+ [extracellular space] + D-Gluconate [extracellular space] <=> H+ [cytosol] + D-Gluconate [cytosol]. D-gluconate transport via proton symport, reversible, encoded by lcl_NC_013198_1_prot_WP_005685347_1_282. MetaNetX (MNX) Equation: MNXR2667
BioCyc: META:TRANS-RXN0-209
- D-Glucose [extracellular space] + Phosphoenolpyruvate [cytosol] => Pyruvate [cytosol] + D-Glucose 6-phosphate [cytosol]. D-glucose transport via PEP:Pyr PTS, encoded by lcl_NC_013198_1_prot_WP_005688252_1_2632 or (lcl_NC_013198_1_prot_WP_005688252_1_2632 and lcl_NC_013198_1_prot_WP_005688255_1_2629) or (lcl_NC_013198_1_prot_WP_003566007_1_1781 and lcl_NC_013198_1_prot_WP_005688252_1_2632 and lcl_NC_013198_1_prot_WP_014569770_1_1780) or (lcl_NC_013198_1_prot_WP_005685034_1_2761 and lcl_NC_013198_1_prot_WP_005685035_1_2762 and lcl_NC_013198_1_prot_WP_005685036_1_2763). MetaNetX (MNX) Equation: MNXR69163
- H+ [extracellular space] + D-Glucuronate [extracellular space] <=> H+ [cytosol] + D-Glucuronate [cytosol]. D-glucuronate transport via proton symport, reversible, encoded by lcl_NC_013198_1_prot_WP_014569101_1_456. MetaNetX (MNX) Equation: MNXR2684
- ATP [cytosol] + H2O [cytosol] + L-Glutamine [extracellular space] => ADP [cytosol] + Phosphate [cytosol] + H+ [cytosol] + L-Glutamine [cytosol]. L-glutamine transport via ABC system (EC 3.6.3.21), encoded by lcl_NC_013198_1_prot_WP_014569579_1_1234 or (lcl_NC_013198_1_prot_WP_014569111_1_468 and lcl_NC_013198_1_prot_WP_014569172_1_558 and lcl_NC_013198_1_prot_WP_014569173_1_559) or (lcl_NC_013198_1_prot_WP_005687202_1_1963 and lcl_NC_013198_1_prot_WP_005687204_1_1962 and lcl_NC_013198_1_prot_WP_005687206_1_1961 and lcl_NC_013198_1_prot_WP_014569837_1_1964). RHEA: 29895;29896;29897;29898
MetaNetX (MNX) Equation: MNXR2704
BioCyc: META:ABC-12-RXN
- ATP [cytosol] + H2O [cytosol] + L-Glutamate [extracellular space] => ADP [cytosol] + L-Glutamate [cytosol] + Phosphate [cytosol] + H+ [cytosol]. L-glutamate transport via ABC system (EC 3.6.3.21), encoded by lcl_NC_013198_1_prot_WP_014569837_1_1964 or (lcl_NC_013198_1_prot_WP_005685011_1_2743 and lcl_NC_013198_1_prot_WP_005685660_1_1317). RHEA: 29035;29036;29037;29038
MetaNetX (MNX) Equation: MNXR39726
BioCyc: META:ABC-13-RXN
- ATP [cytosol] + H2O [cytosol] + Beta-1,3/1,4-glucan (Barley, n=6, Glc beta1->3,4 Glc) [extracellular space] => ADP [cytosol] + Phosphate [cytosol] + H+ [cytosol] + Beta-1,3/1,4-glucan (Barley, n=6, Glc beta1->3,4 Glc) [cytosol]. Glucan transport via ATP transporter, no gene assigned. MetaNetX (MNX) Equation: MNXR83030
- ATP [cytosol] + H2O [cytosol] + Beta-1,3/1,4-glucan (Barley, n=4, Glc beta1->3,4 Glc) [extracellular space] => ADP [cytosol] + Phosphate [cytosol] + H+ [cytosol] + Beta-1,3/1,4-glucan (Barley, n=4, Glc beta1->3,4 Glc) [cytosol]. Glucan transport via ATP transporter, no gene assigned. MetaNetX (MNX) Equation: MNXR83031
- ATP [cytosol] + H2O [cytosol] + Glycine [periplasm] => ADP [cytosol] + Phosphate [cytosol] + H+ [cytosol] + Glycine [cytosol]. Glycine transport via ABC system, encoded by lcl_NC_013198_1_prot_WP_005688218_1_313 and lcl_NC_013198_1_prot_WP_014569369_1_882. MetaNetX (MNX) Equation: MNXR2777
- ATP [cytosol] + H2O [cytosol] + Glycine betaine [extracellular space] => ADP [cytosol] + Phosphate [cytosol] + H+ [cytosol] + Glycine betaine [cytosol]. Glycine betaine transport via ABC system, encoded by (lcl_NC_013198_1_prot_WP_005716745_1_2543 and lcl_NC_013198_1_prot_WP_005716747_1_2544) or (lcl_NC_013198_1_prot_WP_005684724_1_2095 and lcl_NC_013198_1_prot_WP_005713097_1_2096 and lcl_NC_013198_1_prot_WP_014569933_1_2094) or (lcl_NC_013198_1_prot_WP_005687389_1_80 and lcl_NC_013198_1_prot_WP_005687392_1_79 and lcl_NC_013198_1_prot_WP_014568920_1_78) or (lcl_NC_013198_1_prot_WP_005687389_1_80 and lcl_NC_013198_1_prot_WP_005687392_1_79 and lcl_NC_013198_1_prot_WP_005687395_1_77 and lcl_NC_013198_1_prot_WP_014568920_1_78). RHEA: 32783;32784;32785;32786
MetaNetX (MNX) Equation: MNXR2744
- H+ [extracellular space] + Glycine betaine [extracellular space] <=> H+ [cytosol] + Glycine betaine [cytosol]. Glycine betaine transport via proton symport, reversible, no gene assigned. MetaNetX (MNX) Equation: MNXR2745
BioCyc: META:TRANS-RXN-29A
- ATP [cytosol] + H2O [cytosol] + Glycerol 3-phosphate [extracellular space] => ADP [cytosol] + Phosphate [cytosol] + H+ [cytosol] + Glycerol 3-phosphate [cytosol]. Sn-Glycerol 3-phosphate transport via ABC system (EC 3.6.3.20), encoded by lcl_NC_013198_1_prot_WP_005684553_1_911 or (lcl_NC_013198_1_prot_WP_005684550_1_909 and lcl_NC_013198_1_prot_WP_005684553_1_911) or (lcl_NC_013198_1_prot_WP_005684961_1_2699 and lcl_NC_013198_1_prot_WP_014569381_1_908) or (lcl_NC_013198_1_prot_WP_005684956_1_2696 and lcl_NC_013198_1_prot_WP_005684959_1_2697 and lcl_NC_013198_1_prot_WP_005684960_1_2698). RHEA: 21668;21669;21670;21671
MetaNetX (MNX) Equation: MNXR2750
BioCyc: META:3.6.3.20-RXN;META:ABC-34-RXN
- Glycerol [extracellular space] => Glycerol [cytosol]. Glycerol transport via uniport (facilitated diffusion), encoded by lcl_NC_013198_1_prot_WP_005684154_1_625. MetaNetX (MNX) Equation: MNXR69175
BioCyc: META:TRANS-RXN-131
- H+ [periplasm] + Hexadecanoate (n-C16:0) [periplasm] => H+ [cytosol] + Hexadecanoate (n-C16:0) [cytosol]. Hexadecanoate transport via proton symport, no gene assigned. MetaNetX (MNX) Equation: MNXR2932
- ATP [cytosol] + H2O [cytosol] + L-Histidine [extracellular space] => ADP [cytosol] + Phosphate [cytosol] + H+ [cytosol] + L-Histidine [cytosol]. L-histidine transport via ABC system (EC 3.6.3.21), encoded by lcl_NC_013198_1_prot_WP_005685051_1_2773. RHEA: 29891;29892;29893;29894
MetaNetX (MNX) Equation: MNXR2971
BioCyc: META:ABC-14-RXN
- H+ [extracellular space] + Hydroquinone [extracellular space] <=> H+ [cytosol] + Hydroquinone [cytosol]. Hydroquinone transport inout via proton symport, no gene assigned.
- ATP [cytosol] + H2O [cytosol] + L-Isoleucine [extracellular space] => ADP [cytosol] + Phosphate [cytosol] + H+ [cytosol] + L-Isoleucine [cytosol]. L-isoleucine transport via ABC system, encoded by lcl_NC_013198_1_prot_WP_005688218_1_313 or (lcl_NC_013198_1_prot_WP_005688218_1_313 and lcl_NC_013198_1_prot_WP_005688219_1_312 and lcl_NC_013198_1_prot_WP_005688220_1_311 and lcl_NC_013198_1_prot_WP_005688221_1_310 and lcl_NC_013198_1_prot_WP_005688222_1_309). RHEA: 29819;29820;29821;29822
MetaNetX (MNX) Equation: MNXR3094
BioCyc: META:ABC-15-RXN
- H+ [extracellular space] + L-Isoleucine [extracellular space] <=> H+ [cytosol] + L-Isoleucine [cytosol]. L isoleucine reversible transport via proton symport, encoded by lcl_NC_013198_1_prot_WP_005685364_1_296 or lcl_NC_013198_1_prot_WP_014568901_1_51 or lcl_NC_013198_1_prot_WP_014569175_1_561. MetaNetX (MNX) Equation: MNXR3095
- ATP [cytosol] + H2O [cytosol] + Myo-Inositol [extracellular space] => ADP [cytosol] + Phosphate [cytosol] + H+ [cytosol] + Myo-Inositol [cytosol]. Inositol transport in via ABC transport, encoded by lcl_NC_013198_1_prot_WP_005684553_1_911. MetaNetX (MNX) Equation: MNXR83151
- H+ [extracellular space] + Myo-Inositol [extracellular space] <=> H+ [cytosol] + Myo-Inositol [cytosol]. Inositol transport in via proton symport, encoded by lcl_NC_013198_1_prot_WP_014570161_1_2618 or lcl_NC_013198_1_prot_WP_015764821_1_265. MetaNetX (MNX) Equation: MNXR3112
- Phosphoenolpyruvate [cytosol] + Lactose [extracellular space] => Pyruvate [cytosol] + Lactose-6-phosphate [cytosol]. Lactose transport via PEP:Pyr PTS, encoded by lcl_NC_013198_1_prot_WP_005691812_1_633 and lcl_NC_013198_1_prot_WP_005691817_1_635. MetaNetX (MNX) Equation: MNXR3198
- ATP [cytosol] + H2O [cytosol] + Lactose [extracellular space] => ADP [cytosol] + Phosphate [cytosol] + H+ [cytosol] + Lactose [cytosol]. Lactose transport via ABC system (import), encoded by lcl_NC_013198_1_prot_WP_005684552_1_910 or (lcl_NC_013198_1_prot_WP_005684550_1_909 and lcl_NC_013198_1_prot_WP_005684552_1_910). MetaNetX (MNX) Equation: MNXR3207
- ATP [cytosol] + H2O [cytosol] + L-Leucine [extracellular space] => ADP [cytosol] + Phosphate [cytosol] + H+ [cytosol] + L-Leucine [cytosol]. L-leucine transport via ABC system, encoded by lcl_NC_013198_1_prot_WP_005688218_1_313 or (lcl_NC_013198_1_prot_WP_005688218_1_313 and lcl_NC_013198_1_prot_WP_005688219_1_312 and lcl_NC_013198_1_prot_WP_005688220_1_311 and lcl_NC_013198_1_prot_WP_005688221_1_310 and lcl_NC_013198_1_prot_WP_005688222_1_309). RHEA: 29807;29808;29809;29810
MetaNetX (MNX) Equation: MNXR3222
BioCyc: META:ABC-35-RXN